Cardiolipin Biosynthesis CL(14:0/18:4(6Z,9Z,12Z,15Z)/16:0/20:3(11Z,14Z,17Z)) (PW202998)

Organism: Homo sapiens
Category: Metabolic

Description:
Cardiolipin (CL) is an important component of the inner mitochondrial membrane where it constitutes about 20% of the total lipid composition. It is essential for the optimal function of numerous enzymes that are involved in mitochondrial energy metabolism (Wikipedia). Cardiolipin biosynthesis occurs mainly in the mitochondria, but there also exists an alternative synthesis route for CDP-diacylglycerol that takes place in the endoplasmic reticulum. This second route may supplement this pathway. All membrane-localized enzymes are coloured dark green in the image. First, dihydroxyacetone phosphate (or glycerone phosphate) from glycolysis is used by the cytosolic enzyme glycerol-3-phosphate dehydrogenase [NAD(+)] to synthesize sn-glycerol 3-phosphate. Second, the mitochondrial outer membrane enzyme glycerol-3-phosphate acyltransferase esterifies an acyl-group to the sn-1 position of sn-glycerol 3-phosphate to form 1-acyl-sn-glycerol 3-phosphate (lysophosphatidic acid or LPA). Third, the enzyme 1-acyl-sn-glycerol-3-phosphate acyltransferase converts LPA into phosphatidic acid (PA or 1,2-diacyl-sn-glycerol 3-phosphate) by esterifying an acyl-group to the sn-2 position of the glycerol backbone. PA is then transferred to the inner mitochondrial membrane to continue cardiolipin synthesis. Fourth, magnesium-dependent phosphatidate cytidylyltransferase catalyzes the conversion of PA into CDP-diacylglycerol. Fifth, CDP-diacylglycerol--glycerol-3-phosphate 3-phosphatidyltransferase synthesizes phosphatidylglycerophosphate (PGP). Sixth, phosphatidylglycerophosphatase and protein-tyrosine phosphatase dephosphorylates PGP to form phosphatidylglycerol (PG). Last, cardiolipin synthase catalyzes the synthesis of cardiolipin by transferring a phosphatidyl group from a second CDP-diacylglycerol to PG. It requires a divalent metal cation cofactor.

Reactions among these elements:
1. Dihydroxyacetone phosphate + NADH => Glycerol 3-phosphate + NAD; catalysed by Glycerol-3-phosphate dehydrogenase [NAD(+)], cytoplasmic (GPD1)
2. Tetradecanoyl-CoA  + Glycerol 3-phosphate => Coenzyme A + LysoPA(14:0/0:0); catalysed by Glycerol-3-phosphate acyltransferase (GPAM), glycerol-3-phosphate acyltransferase
3. LysoPA(14:0/0:0) + Stearidonoyl-CoA => Coenzyme A + PA(14:0/18:4(6Z,9Z,12Z,15Z)); catalysed by 1-Acyl-sn-glycerol-3-phosphate acyltransferase epsilon

Proteins:
Glycerol-3-phosphate dehydrogenase [NAD(+)], cytoplasmic (GPD1, P21695); 1-Acyl-sn-glycerol-3-phosphate acyltransferase epsilon (AGPAT5, Q9NUQ2); Phosphatidate cytidylyltransferase 2 (CDS2, O95674); CDP-diacylglycerol--glycerol-3-phosphate 3-phosphatidyltransferase, mitochondrial (PGS1, Q32NB8); Phosphatidylglycerophosphatase and protein-tyrosine phosphatase 1 (PTPMT1, Q8WUK0); Cardiolipin synthase (CRLS1, Q9UJA2); Glycerol-3-phosphate acyltransferase

Genes in the diagram:
GPAM

Metabolites:
Coenzyme A; Cytidine monophosphate; Cytidine triphosphate; Dihydroxyacetone phosphate; Glycerol 3-phosphate; Hydrogen Ion; LysoPA(14:0/0:0); NAD; NADH; PA(14:0/18:4(6Z,9Z,12Z,15Z)); PG(16:0/16:0); Phosphate; Pyrophosphate; Stearidonoyl-CoA; Tetradecanoyl-CoA ; Water

References:
PMID 16678169, PMID 21173190, PMID 22409430, PMID 18238778, PMID 16460752